A KEGG organism pathway
Organism: Sphingopyxis sp. YF1 (Prokaryotes > Bacteria > Alphaproteobacteria > Sphingopyxis) (part 6 of 7)
Projected from a reference pathway through KEGG orthologs, so not all of it need apply to this organism.

Further reactions:
  2-Methylpropanoyl-CoA <=> 2-Methylprop-2-enoyl-CoA. 2-Methylpropanoyl-CoA + Acceptor <=> 2-Methylprop-2-enoyl-CoA + Reduced acceptor (R02661, EC 1.3.8.7). Catalysed by acyl-CoA dehydrogenase: EAO27_01205, EAO27_02885, EAO27_09480, EAO27_10615, EAO27_13880, EAO27_16180, EAO27_18980, EAO27_18995.
  2-Methylprop-2-enoyl-CoA <=> (S)-3-Hydroxyisobutyryl-CoA. 2-Methylprop-2-enoyl-CoA + H2O <=> (S)-3-Hydroxyisobutyryl-CoA (R04224, EC 4.2.1.17). Catalysed by enoyl-CoA hydratase: EAO27_18930.
  (S)-3-Hydroxyisobutyrate <=> (S)-Methylmalonate semialdehyde. (S)-3-Hydroxyisobutyrate + NAD+ <=> (S)-Methylmalonate semialdehyde + NADH + H+ (R05066, EC 1.1.1.31). Catalysed by 3-hydroxyisobutyrate dehydrogenase: mmsB (EAO27_18935).
  (S)-Methylmalonate semialdehyde <=> Propanoyl-CoA. (S)-Methylmalonate semialdehyde + CoA + NAD+ <=> Propanoyl-CoA + CO2 + NADH + H+ (R00935, EC 1.2.1.27). Catalysed by malonate-semialdehyde dehydrogenase (acetylating) / methylmalonate-semialdehyde dehydrogenase: EAO27_18900.
  (S)-Methylmalonate semialdehyde <=> Methylmalonate. (S)-Methylmalonate semialdehyde + NAD+ + H2O <=> Methylmalonate + NADH + H+ (R03869, EC 1.2.1.3). Catalysed by aldehyde dehydrogenase (NAD+): EAO27_09260, EAO27_09425, EAO27_13075, EAO27_15325.
  (S)-Methylmalonate semialdehyde <=> L-3-Aminoisobutanoate. L-Alanine + (S)-Methylmalonate semialdehyde <=> Pyruvate + L-3-Aminoisobutanoate (R04187, EC 2.6.1.18). Catalysed by beta-alanine--pyruvate transaminase: EAO27_05175.
  2-Methylpropanoyl-CoA <=> [Dihydrolipoyllysine-residue (2-methylpropanoyl)transferase] S-(2-methylpropanoyl)dihydrolipoyllysine. 2-Methylpropanoyl-CoA + Enzyme N6-(dihydrolipoyl)lysine <=> CoA + [Dihydrolipoyllysine-residue (2-methylpropanoyl)transferase] S-(2-methylpropanoyl)dihydrolipoyllysine (R02662, EC 2.3.1.168). Catalysed by 2-oxoisovalerate dehydrogenase E2 component (dihydrolipoyl transacylase): EAO27_07665.
  (9Z,12Z,15Z)-Octadecatrienoic acid <=> Phosphatidylcholine. Phosphatidylcholine + H2O <=> 1-Acyl-sn-glycero-3-phosphocholine + (9Z,12Z,15Z)-Octadecatrienoic acid (R07859, EC 3.1.1.4). Catalysed by TAG lipase / steryl ester hydrolase / phospholipase A2 / LPA acyltransferase: EAO27_02860.
  D-Phenylalanine <=> Phenylpyruvate. D-Phenylalanine + H2O + Quinone <=> Phenylpyruvate + Ammonia + Hydroquinone (R01374, EC 1.4.5.1). Catalysed by D-amino-acid dehydrogenase: EAO27_07520.
  Phenylpyruvate <=> 2-Hydroxyphenylacetate. Phenylpyruvate + Oxygen <=> 2-Hydroxyphenylacetate + CO2 (R01372, EC 1.13.11.27). Catalysed by 4-hydroxyphenylpyruvate dioxygenase: hppD.
  2-Phenylacetamide <=> Phenylacetic acid. 2-Phenylacetamide + H2O <=> Phenylacetic acid + Ammonia (R02540, EC 3.5.1.4). Catalysed by amidase: EAO27_12150.
  L-Phenylalanine <=> 2-Phenylacetamide. L-Phenylalanine + Oxygen <=> 2-Phenylacetamide + CO2 (R00698, EC 1.11.1.21). Catalysed by catalase-peroxidase: katG (EAO27_02825).
  L-Phenylalanine <=> L-Tyrosine. Tetrahydrobiopterin + L-Phenylalanine + Oxygen <=> Dihydrobiopterin + L-Tyrosine + H2O (R01795, EC 1.14.16.1). Catalysed by phenylalanine-4-hydroxylase: EAO27_15115.
  Mandelonitrile <=> Prunasin. Prunasin + H2O <=> Mandelonitrile + D-Glucose (R02558, EC 3.2.1.21). Catalysed by beta-glucosidase: EAO27_14840.
  Prunasin <=> Amygdalin. Prunasin + D-Glucose <=> Amygdalin + H2O (R02985, EC 3.2.1.21). Catalysed by beta-glucosidase: EAO27_14840.
  Quercetin <=> Isoquercitrin. Isoquercitrin + H2O <=> Quercetin + beta-D-Glucose (R13065, EC 3.2.1.21). Catalysed by beta-glucosidase: EAO27_14840.
  Ferulate <=> Feruloyl-CoA. Ferulate + CoA + ATP <=> Feruloyl-CoA + Products of ATP breakdown (R05744, EC 6.2.1.34). Catalysed by trans-feruloyl-CoA synthase: EAO27_13095.
  4-Coumaryl alcohol <=> p-Hydroxyphenyl lignin (R04007, EC 1.11.1.21). Catalysed by catalase-peroxidase: katG.
  Coniferyl alcohol <=> Guaiacyl lignin (R02596, EC 1.11.1.21). Catalysed by catalase-peroxidase: katG.
  Sinapyl alcohol <=> Syringyl lignin (R03919, EC 1.11.1.21). Catalysed by catalase-peroxidase: katG.
  Itaconate <=> Itaconyl-CoA. ATP + Itaconate + CoA <=> ADP + Orthophosphate + Itaconyl-CoA (R02404, EC 6.2.1.5). Catalysed by succinyl-CoA synthetase alpha subunit: sucD; succinyl-CoA synthetase beta subunit: EAO27_01165.
  GTP <=> GMP. GTP + H2O <=> GMP + Diphosphate (R00426, EC 3.6.1.9). Catalysed by nucleoside triphosphate diphosphatase: EAO27_08320.
  GTP <=> Guanosine 3'-diphosphate 5'-triphosphate. ATP + GTP <=> AMP + Guanosine 3'-diphosphate 5'-triphosphate (R00429, EC 2.7.6.5). Catalysed by GTP diphosphokinase / guanosine-3',5'-bis(diphosphate) 3'-diphosphatase: EAO27_20100.
  Guanosine 3'-diphosphate 5'-triphosphate <=> Guanosine 3',5'-bis(diphosphate). Guanosine 3'-diphosphate 5'-triphosphate + H2O <=> Guanosine 3',5'-bis(diphosphate) + Orthophosphate (R03409, EC 3.6.1.11, 3.6.1.40). Catalysed by exopolyphosphatase / guanosine-5'-triphosphate,3'-diphosphate pyrophosphatase: EAO27_04265, EAO27_20390.
  Guanosine 3',5'-bis(diphosphate) <=> GDP. Guanosine 3',5'-bis(diphosphate) + H2O <=> GDP + Diphosphate (R00336, EC 3.1.7.2). Catalysed by GTP diphosphokinase / guanosine-3',5'-bis(diphosphate) 3'-diphosphatase: EAO27_20100.
  GDP <=> GTP. GTP + Pyruvate <=> GDP + Phosphoenolpyruvate (R00430, EC 2.7.1.40). Catalysed by pyruvate kinase: pyk.
  GTP <=> 3',5'-Cyclic GMP. GTP <=> 3',5'-Cyclic GMP + Diphosphate (R00434, EC 4.6.1.1). Catalysed by adenylate cyclase: EAO27_12445.
  Xanthosine 5'-phosphate <=> Xanthosine. Xanthosine 5'-phosphate + H2O <=> Xanthosine + Orthophosphate (R02719, EC 3.1.3.5). Catalysed by 5'/3'-nucleotidase: surE.
  dGTP <=> dGMP. dGTP + H2O <=> dGMP + Diphosphate (R01855, EC 3.6.1.-). Catalysed by XTP/dITP diphosphohydrolase: rdgB (EAO27_11270).
  dGTP <=> Deoxyguanosine. dGTP + H2O <=> Deoxyguanosine + Triphosphate (R01856, EC 3.1.5.1). Catalysed by dGTPase: EAO27_03905.
  Deoxyguanosine <=> dGMP. dGMP + H2O <=> Deoxyguanosine + Orthophosphate (R01968, EC 3.1.3.5). Catalysed by 5'/3'-nucleotidase: surE.
  Dihydrofolate <=> Folate. Dihydrofolate + NAD+ <=> Folate + NADH + H+ (R02235, EC 1.5.1.3). Catalysed by dihydrofolate reductase: EAO27_00700.
  Folate <=> Tetrahydrofolate. Tetrahydrofolate + 2 NAD+ <=> Folate + 2 NADH + 2 H+ (R00937, EC 1.5.1.3). Catalysed by dihydrofolate reductase: EAO27_00700.
  Tetrahydrofolate <=> 10-Formyltetrahydrofolate. 10-Formyltetrahydrofolate + H2O <=> Formate + Tetrahydrofolate (R00944, EC 3.5.1.10). Catalysed by formyltetrahydrofolate deformylase: purU (EAO27_13295).
  Folinic acid <=> 5,10-Methenyltetrahydrofolate. ATP + Folinic acid + H+ <=> ADP + Orthophosphate + 5,10-Methenyltetrahydrofolate (R02301, EC 6.3.3.2). Catalysed by 5-formyltetrahydrofolate cyclo-ligase: EAO27_07705.
  Tetrahydrofolate <=> 10-Formyltetrahydrofolate. L-Methionyl-tRNA + 10-Formyltetrahydrofolate <=> Tetrahydrofolate + N-Formylmethionyl-tRNA (R03940, EC 2.1.2.9). Catalysed by methionyl-tRNA formyltransferase: EAO27_11325.
  Tetrahydrofolate <=> 5,10-Methenyltetrahydrofolate. 5'-Phosphoribosylglycinamide + 5,10-Methenyltetrahydrofolate + H2O <=> 5'-Phosphoribosyl-N-formylglycinamide + Tetrahydrofolate (R04326, EC 2.1.2.2). Catalysed by phosphoribosylglycinamide formyltransferase 1: EAO27_04240.
  Folate <=> Tetrahydrofolate. Tetrahydrofolate + 2 NADP+ <=> Folate + 2 NADPH + 2 H+ (R00940, EC 1.5.1.3). Catalysed by dihydrofolate reductase: EAO27_00700.
  Dihydrofolate <=> Folate. Dihydrofolate + NADP+ <=> Folate + NADPH + H+ (R02236, EC 1.5.1.3). Catalysed by dihydrofolate reductase: EAO27_00700.
  L-Methionine <=> Methanethiol. O-Acetyl-L-homoserine + Methanethiol <=> L-Methionine + Acetate (R00651, EC 2.5.1.49). Catalysed by O-acetylhomoserine (thiol)-lyase: EAO27_09750.
  Thiosulfate <=> Sulfite. Thiosulfate + Cyanide ion <=> Sulfite + Thiocyanate (R01931, EC 2.8.1.1). Catalysed by thiosulfate/3-mercaptopyruvate sulfurtransferase: EAO27_16605.
  AMP <=> Adenine. AMP + H2O <=> Adenine + D-Ribose 5-phosphate (R00182, EC 3.2.2.4). Catalysed by AMP nucleosidase: EAO27_17390.
  Adenosine <=> Adenine. Adenosine + Orthophosphate <=> Adenine + alpha-D-Ribose 1-phosphate (R01561, EC 2.4.2.1). Catalysed by purine-nucleoside/S-methyl-5'-thioadenosine phosphorylase / adenosine deaminase: pgeF.
  ATP <=> AMP. ATP + H2O <=> AMP + Diphosphate (R00087, EC 3.6.1.9). Catalysed by nucleoside triphosphate diphosphatase: EAO27_08320.
  ATP <=> 3',5'-Cyclic AMP. ATP <=> 3',5'-Cyclic AMP + Diphosphate (R00089, EC 4.6.1.1). Catalysed by adenylate cyclase: EAO27_12445.
  3',5'-Cyclic AMP <=> AMP. 3',5'-Cyclic AMP + H2O <=> AMP (R00191, EC 3.1.4.53). Catalysed by 3',5'-cyclic-AMP phosphodiesterase: EAO27_12475.
  dATP <=> dADP. dATP + Pyruvate <=> dADP + Phosphoenolpyruvate (R01138, EC 2.7.1.40). Catalysed by pyruvate kinase: pyk.
  dADP <=> dAMP. ATP + dAMP <=> ADP + dADP (R01547, EC 2.7.4.3). Catalysed by adenylate kinase: EAO27_17700.
  dAMP <=> Deoxyadenosine. dAMP + H2O <=> Deoxyadenosine + Orthophosphate (R02088, EC 3.1.3.5). Catalysed by 5'/3'-nucleotidase: surE.
  L-Methionine <=> Methanethiol. L-Methionine + H2O <=> Methanethiol + Ammonia + 2-Oxobutanoate (R00654, EC 4.4.1.11). Catalysed by methionine-gamma-lyase: EAO27_12305.
  L-Methionine <=> L-Methionine S-oxide. L-Methionine + Thioredoxin disulfide + H2O <=> L-Methionine S-oxide + Thioredoxin (R02025, EC 1.8.4.14). Catalysed by L-methionine (R)-S-oxide reductase: EAO27_15065.
  Cob(I)yrinate a,c diamide <=> Adenosyl cobyrinate a,c diamide. Cob(I)yrinate a,c diamide + ATP <=> Adenosyl cobyrinate a,c diamide + Triphosphate (R05220, EC 2.5.1.17). Catalysed by cob(I)alamin adenosyltransferase: EAO27_19045; cob(I)alamin adenosyltransferase: cobO.
  Hypoxanthine <=> Adenine. Adenine + H2O <=> Hypoxanthine + Ammonia (R01244, EC 3.5.4.2). Catalysed by adenine deaminase: EAO27_01500.
  Dimethylallyl diphosphate <=> tRNA containing 6-isopentenyladenosine. Dimethylallyl diphosphate + tRNA adenine <=> Diphosphate + tRNA containing 6-isopentenyladenosine (R01122, EC 2.5.1.75). Catalysed by tRNA dimethylallyltransferase: miaA (EAO27_10360).
  3-Methyl-2-oxobutanoic acid <=> L-Valine. L-Valine + H2O + NAD+ <=> 3-Methyl-2-oxobutanoic acid + Ammonia + NADH + H+ (R01434, EC 1.4.1.9). Catalysed by leucine dehydrogenase: EAO27_04650, EAO27_05525.
  3-Methyl-2-oxobutanoic acid <=> [Dihydrolipoyllysine-residue (2-methylpropanoyl)transferase] S-(2-methylpropanoyl)dihydrolipoyllysine. 3-Methyl-2-oxobutanoic acid + Enzyme N6-(lipoyl)lysine <=> [Dihydrolipoyllysine-residue (2-methylpropanoyl)transferase] S-(2-methylpropanoyl)dihydrolipoyllysine + CO2 (R01701, EC 1.2.4.4). Catalysed by 2-oxoisovalerate dehydrogenase E1 component subunit alpha: EAO27_07655; 2-oxoisovalerate dehydrogenase E1 component subunit beta: EAO27_07660; 2-oxoisovalerate dehydrogenase E1 component: EAO27_19190.
  2-Oxobutanoate <=> 2-(alpha-Hydroxypropyl)thiamine diphosphate. 2-Oxobutanoate + Thiamin diphosphate <=> 2-(alpha-Hydroxypropyl)thiamine diphosphate + CO2 (R10996, EC 1.2.4.4). Catalysed by 2-oxoisovalerate dehydrogenase E1 component subunit alpha: EAO27_07655; 2-oxoisovalerate dehydrogenase E1 component subunit beta: EAO27_07660; 2-oxoisovalerate dehydrogenase E1 component: EAO27_19190.
  2-(alpha-Hydroxypropyl)thiamine diphosphate <=> Enzyme N6-(S-propyldihydrolipoyl)lysine. 2-(alpha-Hydroxypropyl)thiamine diphosphate + Enzyme N6-(lipoyl)lysine <=> Enzyme N6-(S-propyldihydrolipoyl)lysine + Thiamin diphosphate (R10997, EC 1.2.4.4). Catalysed by 2-oxoisovalerate dehydrogenase E1 component subunit alpha: EAO27_07655; 2-oxoisovalerate dehydrogenase E1 component subunit beta: EAO27_07660; 2-oxoisovalerate dehydrogenase E1 component: EAO27_19190.
  (S)-3-Methyl-2-oxopentanoic acid <=> L-Isoleucine. L-Isoleucine + NAD+ + H2O <=> (S)-3-Methyl-2-oxopentanoic acid + Ammonia + NADH + H+ (R02196, EC 1.4.1.9). Catalysed by leucine dehydrogenase: EAO27_04650, EAO27_05525.
  (S)-3-Methyl-2-oxopentanoic acid <=> [Dihydrolipoyllysine-residue (2-methylpropanoyl)transferase] S-(2-methylbutanoyl)dihydrolipoyllysine. (S)-3-Methyl-2-oxopentanoic acid + Enzyme N6-(lipoyl)lysine <=> [Dihydrolipoyllysine-residue (2-methylpropanoyl)transferase] S-(2-methylbutanoyl)dihydrolipoyllysine + CO2 (R04225, EC 1.2.4.4). Catalysed by 2-oxoisovalerate dehydrogenase E1 component subunit alpha: EAO27_07655; 2-oxoisovalerate dehydrogenase E1 component subunit beta: EAO27_07660; 2-oxoisovalerate dehydrogenase E1 component: EAO27_19190.
  (S)-2-Methylbutanoyl-CoA <=> [Dihydrolipoyllysine-residue (2-methylpropanoyl)transferase] S-(2-methylbutanoyl)dihydrolipoyllysine. (S)-2-Methylbutanoyl-CoA + Enzyme N6-(dihydrolipoyl)lysine <=> CoA + [Dihydrolipoyllysine-residue (2-methylpropanoyl)transferase] S-(2-methylbutanoyl)dihydrolipoyllysine (R03174, EC 2.3.1.168). Catalysed by 2-oxoisovalerate dehydrogenase E2 component (dihydrolipoyl transacylase): EAO27_07665.
  D-Fructose <=> D-Fructose 6-phosphate. ATP + D-Fructose <=> ADP + D-Fructose 6-phosphate (R00760, EC 2.7.1.4). Catalysed by fructokinase: EAO27_20335.
  D-Fructose 1-phosphate <=> Glycerone phosphate. D-Fructose 1-phosphate <=> Glycerone phosphate + D-Glyceraldehyde (R02568, EC 4.1.2.13). Catalysed by fructose-bisphosphate aldolase, class I: EAO27_07740.
  D-Mannose <=> D-Mannose 6-phosphate. Protein N(pi)-phospho-L-histidine + D-Mannose <=> Protein histidine + D-Mannose 6-phosphate (R02630, EC 2.7.1.191). Catalysed by mannose PTS system EIIA component: EAO27_15680.
  alpha-D-Glucose <=> beta-D-Glucose (R01602, EC 5.1.3.3). Catalysed by aldose 1-epimerase: EAO27_19675.
  beta-D-Glucose <=> beta-D-Glucose 6-phosphate. ATP + beta-D-Glucose <=> ADP + beta-D-Glucose 6-phosphate (R01600, EC 2.7.1.2). Catalysed by glucokinase: EAO27_05165.
  CTP <=> CMP. CTP + H2O <=> CMP + Diphosphate (R00515, EC 3.6.1.9, 3.6.1.-). Catalysed by nucleoside triphosphate diphosphatase: EAO27_08320; nucleoside triphosphate pyrophosphatase: EAO27_03760, EAO27_17925.
  CMP <=> Cytidine. CMP + H2O <=> Cytidine + Orthophosphate (R00511, EC 3.1.3.5). Catalysed by 5'/3'-nucleotidase: surE.
  Cytidine <=> Uridine. Cytidine + H2O <=> Uridine + Ammonia (R01878, EC 3.5.4.5). Catalysed by cytidine deaminase: EAO27_05795.
  CDP <=> CMP. ATP + CMP <=> ADP + CDP (R00512, EC 2.7.4.25). Catalysed by CMP/dCMP kinase: EAO27_09915.
  dCTP <=> dUTP. dCTP + H2O <=> dUTP + Ammonia (R02325, EC 3.5.4.13). Catalysed by dCTP deaminase: EAO27_05790.
  dUDP <=> dUMP. ATP + dUMP <=> ADP + dUDP (R02098, EC 2.7.4.9). Catalysed by dTMP kinase: tmk.
  L-Serine <=> Dehydroalanine. L-Serine <=> Dehydroalanine + H2O (R00590, EC 4.3.1.17). Catalysed by L-serine dehydratase: EAO27_13315.
  L-Serine <=> 5,10-Methylenetetrahydromethanopterin. L-Serine + 5,6,7,8-Tetrahydromethanopterin <=> 5,10-Methylenetetrahydromethanopterin + Glycine + H2O (R09099, EC 2.1.2.1). Catalysed by glycine hydroxymethyltransferase: EAO27_06320.
  N-Acetyl-D-glucosamine <=> N-Acetyl-alpha-D-glucosamine 1-phosphate. N-Acetyl-D-glucosamine + ATP <=> N-Acetyl-alpha-D-glucosamine 1-phosphate + ADP (R08968, EC 2.7.1.162, 2.7.1.-). Catalysed by N-acetylmuramate 1-kinase: EAO27_15355.
  Chitobiose <=> N-Acetyl-D-glucosamine. Chitobiose + H2O <=> 2 N-Acetyl-D-glucosamine (R00022, EC 3.2.1.52). Catalysed by beta-N-acetylhexosaminidase: EAO27_05275.
  Uroporphyrinogen I <=> Coproporphyrinogen I. Uroporphyrinogen I <=> Coproporphyrinogen I + 4 CO2 (R04972, EC 4.1.1.37). Catalysed by uroporphyrinogen decarboxylase: EAO27_17935.
  Heme <=> Heme O. Heme + H2O + trans,trans-Farnesyl diphosphate <=> Heme O + Diphosphate (R07411, EC 2.5.1.141). Catalysed by heme o synthase: EAO27_04550.
  L-Proline <=> Hydroxyproline. L-Proline + 2-Oxoglutarate + Oxygen <=> Hydroxyproline + Succinate + CO2 (R01252, EC 1.14.11.2). Catalysed by prolyl 4-hydroxylase: EAO27_05515.
  Hydroxyproline <=> L-1-Pyrroline-3-hydroxy-5-carboxylate. Hydroxyproline + NAD+ <=> L-1-Pyrroline-3-hydroxy-5-carboxylate + NADH + H+ (R03291, EC 1.5.1.2). Catalysed by pyrroline-5-carboxylate reductase: proC.
  Hydroxyproline <=> L-1-Pyrroline-3-hydroxy-5-carboxylate. Hydroxyproline + NADP+ <=> L-1-Pyrroline-3-hydroxy-5-carboxylate + NADPH + H+ (R03293, EC 1.5.1.2). Catalysed by pyrroline-5-carboxylate reductase: proC.
  UMP <=> UTP. UTP + H2O <=> UMP + Diphosphate (R00662, EC 3.6.1.9, 3.6.1.-). Catalysed by nucleoside triphosphate diphosphatase: EAO27_08320; nucleoside triphosphate pyrophosphatase: EAO27_03760, EAO27_17925.
  UMP <=> Uridine. UMP + H2O <=> Uridine + Orthophosphate (R00963, EC 3.1.3.5). Catalysed by 5'/3'-nucleotidase: surE.
  Riboflavin <=> FMN. FMN + H2O <=> Riboflavin + Orthophosphate (R00548, EC 3.1.3.2). Catalysed by acid phosphatase (class A): EAO27_20370.
  Thiamin diphosphate <=> Thiamin triphosphate. Thiamin diphosphate + ADP <=> Thiamin triphosphate + AMP (R11319, EC 2.7.4.3). Catalysed by adenylate kinase: EAO27_17700.
  1-Phosphatidyl-D-myo-inositol <=> Inositol 1-phosphate. 1-Phosphatidyl-D-myo-inositol + H2O <=> Inositol 1-phosphate + 1,2-Diacyl-sn-glycerol (R03332, EC 3.1.4.3). Catalysed by phospholipase C: EAO27_12760.
  Inositol 1-phosphate <=> myo-Inositol. Inositol 1-phosphate + H2O <=> myo-Inositol + Orthophosphate (R01185, EC 3.1.3.25). Catalysed by myo-inositol-1(or 4)-monophosphatase: EAO27_07780, EAO27_15025.
  Menaquinone <=> Menaquinol. Menaquinone + H+ + NADH <=> Menaquinol + NAD+ (R02964, EC 1.6.5.2). Catalysed by NAD(P)H dehydrogenase (quinone): EAO27_02050.
  2-Polyprenyl-6-methoxyphenol <=> 2-Polyprenyl-6-methoxy-1,4-benzoquinone. 2-Polyprenyl-6-methoxyphenol + Oxygen <=> 2-Polyprenyl-6-methoxy-1,4-benzoquinone + H2O (R08773, EC 1.14.13.-). Catalysed by 2-octaprenyl-6-methoxyphenol hydroxylase: EAO27_20150.
  2-Polyprenyl-6-methoxy-1,4-benzoquinone <=> 2-Polyprenyl-3-methyl-6-methoxy-1,4-benzoquinone. 2-Polyprenyl-6-methoxy-1,4-benzoquinone + S-Adenosyl-L-methionine <=> 2-Polyprenyl-3-methyl-6-methoxy-1,4-benzoquinone + S-Adenosyl-L-homocysteine (R08774). Catalysed by demethylmenaquinone methyltransferase / 2-methoxy-6-polyprenyl-1,4-benzoquinol methylase: EAO27_20580.
  2-Polyprenyl-3-methyl-6-methoxy-1,4-benzoquinone <=> 2-Polyprenyl-3-methyl-5-hydroxy-6-methoxy-1,4-benzoquinone. 2-Polyprenyl-3-methyl-6-methoxy-1,4-benzoquinone + Reduced acceptor + Oxygen <=> 2-Polyprenyl-3-methyl-5-hydroxy-6-methoxy-1,4-benzoquinone + Acceptor + H2O (R08775, EC 1.14.13.-). Catalysed by 3-demethoxyubiquinol 3-hydroxylase: EAO27_14995.
  Links Ubiquinol and Ubiquinone. 2 Ubiquinol + Oxygen + 4 H+ <=> 2 Ubiquinone + 2 H2O + 4 H+ (R11325, EC 7.1.1.7). Catalysed by cytochrome bd ubiquinol oxidase subunit I: EAO27_15935; cytochrome bd ubiquinol oxidase subunit II: EAO27_15940.
  meso-2,6-Diaminoheptanedioate <=> UDP-N-acetylmuramoyl-L-alanyl-gamma-D-glutamyl-meso-2,6-diaminopimelate. ATP + UDP-N-acetylmuramoyl-L-alanyl-D-glutamate + meso-2,6-Diaminoheptanedioate <=> ADP + Orthophosphate + UDP-N-acetylmuramoyl-L-alanyl-gamma-D-glutamyl-meso-2,6-diaminopimelate (R02788, EC 6.3.2.13). Catalysed by UDP-N-acetylmuramoyl-L-alanyl-D-glutamate--2,6-diaminopimelate ligase: EAO27_03840.
  UDP-N-acetylmuramoyl-L-alanyl-gamma-D-glutamyl-meso-2,6-diaminopimelate <=> UDP-N-acetylmuramoyl-L-alanyl-D-glutamyl-6-carboxy-L-lysyl-D-alanyl-D-alanine. ATP + UDP-N-acetylmuramoyl-L-alanyl-gamma-D-glutamyl-meso-2,6-diaminopimelate + D-Alanyl-D-alanine <=> ADP + Orthophosphate + UDP-N-acetylmuramoyl-L-alanyl-D-glutamyl-6-carboxy-L-lysyl-D-alanyl-D-alanine (R04617, EC 6.3.2.10). Catalysed by UDP-N-acetylmuramoyl-tripeptide--D-alanyl-D-alanine ligase: EAO27_03845.
  UDP-N-acetylmuramoyl-L-alanyl-D-glutamyl-6-carboxy-L-lysyl-D-alanyl-D-alanine <=> Undecaprenyl-diphospho-N-acetylmuramoyl-L-alanyl-D-glutamyl-meso-2,6-diaminopimeloyl-D-alanyl-D-alanine. UDP-N-acetylmuramoyl-L-alanyl-D-glutamyl-6-carboxy-L-lysyl-D-alanyl-D-alanine + di-trans,poly-cis-Undecaprenyl phosphate <=> UMP + Undecaprenyl-diphospho-N-acetylmuramoyl-L-alanyl-D-glutamyl-meso-2,6-diaminopimeloyl-D-alanyl-D-alanine (R05630, EC 2.7.8.13). Catalysed by phospho-N-acetylmuramoyl-pentapeptide-transferase: EAO27_03850.
  Undecaprenyl-diphospho-N-acetylmuramoyl-L-alanyl-D-glutamyl-meso-2,6-diaminopimeloyl-D-alanyl-D-alanine <=> Undecaprenyl-diphospho-N-acetylmuramoyl-(N-acetylglucosamine)-L-alanyl-D-glutamyl-meso-2,6-diaminopimeloyl-D-alanyl-D-alanine. Undecaprenyl-diphospho-N-acetylmuramoyl-L-alanyl-D-glutamyl-meso-2,6-diaminopimeloyl-D-alanyl-D-alanine + UDP-N-acetyl-alpha-D-glucosamine <=> Undecaprenyl-diphospho-N-acetylmuramoyl-(N-acetylglucosamine)-L-alanyl-D-glutamyl-meso-2,6-diaminopimeloyl-D-alanyl-D-alanine + UDP (R05032, EC 2.4.1.227). Catalysed by UDP-N-acetylglucosamine--N-acetylmuramyl-(pentapeptide) pyrophosphoryl-undecaprenol N-acetylglucosamine transferase: murG (EAO27_03865).
  UDP-glucose <=> D-Glucose 1-phosphate. UDP-glucose + H2O <=> UMP + D-Glucose 1-phosphate (R00287, EC 3.6.1.9). Catalysed by nucleoside triphosphate diphosphatase: EAO27_08320.
  Cellobiose <=> D-Glucose. Cellobiose + H2O <=> 2 D-Glucose (R00306, EC 3.2.1.21). Catalysed by beta-glucosidase: EAO27_14840.
  Cellodextrin <=> Cellobiose. Cellodextrin + (n-2) H2O <=> (n-2) D-Glucose + Cellobiose (R02887, EC 3.2.1.21). Catalysed by beta-glucosidase: EAO27_14840.
  beta-D-Glucoside <=> D-Glucose. beta-D-Glucoside + H2O <=> D-Glucose + ROH (R03527, EC 3.2.1.21). Catalysed by beta-glucosidase: EAO27_14840.
  D-Glucuronolactone <=> D-Glucarate. D-Glucuronolactone + NAD+ + 2 H2O <=> D-Glucarate + NADH + H+ (R02957, EC 1.2.1.3). Catalysed by aldehyde dehydrogenase (NAD+): EAO27_09260, EAO27_09425, EAO27_13075, EAO27_15325.
  O-Succinyl-L-homoserine <=> L-Homocysteine. O-Succinyl-L-homoserine + Hydrogen sulfide <=> L-Homocysteine + Succinate (R01288, EC 2.5.1.-). Catalysed by O-succinylhomoserine sulfhydrylase: EAO27_08775.
  Indole-3-acetaldehyde <=> Indole-3-acetate. Indole-3-acetaldehyde + NAD+ + H2O <=> Indole-3-acetate + NADH + H+ (R02678, EC 1.2.1.3). Catalysed by aldehyde dehydrogenase (NAD+): EAO27_09260, EAO27_09425, EAO27_13075, EAO27_15325.
  (Indol-3-yl)acetamide <=> Indole-3-acetate. (Indol-3-yl)acetamide + H2O <=> Indole-3-acetate + Ammonia (R03096, EC 3.5.1.4). Catalysed by amidase: EAO27_12150.
  4-Hydroxybenzoyl-CoA <=> 4-Hydroxybenzoate. 4-Hydroxybenzoyl-CoA + H2O <=> 4-Hydroxybenzoate + CoA (R01301, EC 3.1.2.23). Catalysed by 4-hydroxybenzoyl-CoA thioesterase: EAO27_13885.
  Phenylacetyl-CoA <=> Phenylacetic acid. Phenylacetyl-CoA + H2O <=> Phenylacetic acid + CoA (R09840, EC 3.1.2.-). Catalysed by acyl-CoA thioesterase: EAO27_08730.
  L-Formylkynurenine <=> Formylanthranilate. L-Formylkynurenine + H2O <=> Formylanthranilate + L-Alanine (R03936, EC 3.7.1.3). Catalysed by kynureninase: EAO27_15315.
  Anthranilate <=> L-Kynurenine. L-Kynurenine + H2O <=> Anthranilate + L-Alanine (R00987, EC 3.7.1.3). Catalysed by kynureninase: EAO27_15315.
  3-Hydroxyanthranilate <=> Cinnavalininate. 2 3-Hydroxyanthranilate + 4 Oxygen <=> Cinnavalininate + 2 Superoxide + 2 Hydrogen peroxide + 2 H+ (R02670, EC 1.11.1.21). Catalysed by catalase-peroxidase: katG.
  Nicotinate D-ribonucleotide <=> Deamino-NAD+. Deamino-NAD+ + H2O <=> AMP + Nicotinate D-ribonucleotide (R03004, EC 3.6.1.22, 3.6.1.9). Catalysed by NAD+ diphosphatase: EAO27_16950; nucleoside triphosphate diphosphatase: EAO27_08320.
  Nicotinate D-ribonucleotide <=> Nicotinate D-ribonucleoside. Nicotinate D-ribonucleotide + H2O <=> Nicotinate D-ribonucleoside + Orthophosphate (R03346, EC 3.1.3.5). Catalysed by 5'/3'-nucleotidase: surE.
  NAD+ <=> NADP+. ATP + NAD+ <=> ADP + NADP+ (R00104, EC 2.7.1.23). Catalysed by NAD+ kinase: EAO27_16645.
  NAD+ <=> Nicotinamide. NAD+ + Histone N6-acetyl-L-lysine + H2O <=> Nicotinamide + Histone-L-lysine + O-Acetyl-ADP-ribose + H+ (R10633, EC 2.3.1.286). Catalysed by NAD-dependent protein deacetylase/lipoamidase: EAO27_20415.
  NAD+ <=> Nicotinamide. NAD+ + Protein N6-acetyl-L-lysine + H2O <=> Nicotinamide + Protein lysine + O-Acetyl-ADP-ribose + H+ (R10634, EC 2.3.1.286). Catalysed by NAD-dependent protein deacetylase/lipoamidase: EAO27_20415.
  NAD+ <=> NADP+. NADPH + NAD+ + H+ <=> NADP+ + NADH + H+ (R13176, EC 7.1.1.1). Catalysed by proton-translocating NAD(P)+ transhydrogenase subunit alpha: EAO27_06875, EAO27_06895; proton-translocating NAD(P)+ transhydrogenase subunit beta: EAO27_06900.
  dGDP <=> dGTP. dGTP + Pyruvate <=> dGDP + Phosphoenolpyruvate (R01858, EC 2.7.1.40). Catalysed by pyruvate kinase: pyk.
  dGDP <=> dGMP. ATP + dGMP <=> ADP + dGDP (R02090, EC 2.7.4.8). Catalysed by guanylate kinase: EAO27_16345.
  dCDP <=> dCMP. ATP + dCMP <=> ADP + dCDP (R01665, EC 2.7.4.25). Catalysed by CMP/dCMP kinase: EAO27_09915.
  4-Methyl-2-oxopentanoate <=> L-Leucine. L-Leucine + H2O + NAD+ <=> 4-Methyl-2-oxopentanoate + Ammonia + NADH + H+ (R01088, EC 1.4.1.9). Catalysed by leucine dehydrogenase: EAO27_04650, EAO27_05525.
  Links Enzyme N6-(lipoyl)lysine + 4-Methyl-2-oxopentanoate and [Dihydrolipoyllysine-residue (2-methylpropanoyl)transferase] S-(3-methylbutanoyl)dihydrolipoyllysine. 4-Methyl-2-oxopentanoate + Enzyme N6-(lipoyl)lysine <=> [Dihydrolipoyllysine-residue (2-methylpropanoyl)transferase] S-(3-methylbutanoyl)dihydrolipoyllysine + CO2 (R01702, EC 1.2.4.4). Catalysed by 2-oxoisovalerate dehydrogenase E1 component subunit alpha: EAO27_07655; 2-oxoisovalerate dehydrogenase E1 component subunit beta: EAO27_07660; 2-oxoisovalerate dehydrogenase E1 component: EAO27_19190.
  L-Alanine <=> Pyruvate. L-Alanine + NAD+ + H2O <=> Pyruvate + Ammonia + NADH + H+ (R00396, EC 1.4.1.1). Catalysed by alanine dehydrogenase: ald (EAO27_15090).
  L-Alanine <=> D-Alanine (R00401, EC 5.1.1.1). Catalysed by alanine racemase: alr (EAO27_07525), alr (EAO27_09700).
  4-Guanidinobutanamide <=> 4-Guanidinobutanoate. 4-Guanidinobutanamide + H2O <=> 4-Guanidinobutanoate + Ammonia (R03180, EC 3.5.1.4). Catalysed by amidase: EAO27_12150.
  Indole <=> L-Tryptophan. L-Serine + Indole <=> L-Tryptophan + H2O (R00674, EC 4.2.1.20). Catalysed by tryptophan synthase alpha chain: EAO27_08960; tryptophan synthase beta chain: trpB.
  Pyridoxal phosphate <=> Pyridoxamine phosphate. Pyridoxamine phosphate + H2O + Oxygen <=> Pyridoxal phosphate + Ammonia + Hydrogen peroxide (R00277, EC 1.4.3.5). Catalysed by pyridoxamine 5'-phosphate oxidase: pdxH.
  D-Gluconic acid <=> D-Glucono-1,5-lactone. D-Glucono-1,5-lactone + H2O <=> D-Gluconic acid (R01519, EC 3.1.1.17). Catalysed by gluconolactonase: EAO27_01925, EAO27_09460.
  Androstenedione <=> Androsta-1,4-diene-3,17-dione. Androstenedione + Acceptor <=> Androsta-1,4-diene-3,17-dione + Reduced acceptor (R09884, EC 1.3.99.4). Catalysed by 3-oxosteroid 1-dehydrogenase: EAO27_13050.
  Thymidine <=> dTMP. ATP + Thymidine <=> ADP + dTMP (R01567, EC 2.7.1.21). Catalysed by thymidine kinase: EAO27_15210.
  dTTP <=> dTMP. dTTP + H2O <=> dTMP + Diphosphate (R11323, EC 3.6.1.9, 3.6.1.-). Catalysed by nucleoside triphosphate diphosphatase: EAO27_08320; nucleoside triphosphate pyrophosphatase: EAO27_03760, EAO27_17925.
  Thymidine <=> dTMP. dTMP + H2O <=> Thymidine + Orthophosphate (R01569, EC 3.1.3.5). Catalysed by 5'/3'-nucleotidase: surE.
  7,8-Diaminononanoate <=> 8-Amino-7-(carboxyamino)nonanoate. 7,8-Diaminononanoate + CO2 <=> 8-Amino-7-(carboxyamino)nonanoate (R12933, EC 6.3.3.3). Catalysed by dethiobiotin synthetase: bioD.
  3-Hydroxypimeloyl-CoA <=> 3-Oxopimeloyl-CoA. 3-Hydroxypimeloyl-CoA + NAD+ <=> 3-Oxopimeloyl-CoA + NADH + H+ (R05305, EC 1.1.1.35). Catalysed by 3-hydroxyacyl-CoA dehydrogenase: EAO27_18945.
  3-Oxopimeloyl-CoA <=> Glutaryl-CoA. 3-Oxopimeloyl-CoA + CoA <=> Glutaryl-CoA + Acetyl-CoA (R05586, EC 2.3.1.16). Catalysed by acetyl-CoA acyltransferase: EAO27_01785, EAO27_16330.
  Biotin <=> Biotinyl-5'-AMP. ATP + Biotin <=> Diphosphate + Biotinyl-5'-AMP (R01074, EC 6.3.4.15). Catalysed by BirA family transcriptional regulator, biotin operon repressor / biotin---[acetyl-CoA-carboxylase] ligase: EAO27_07865.
  Biotinyl-5'-AMP <=> Holo-[carboxylase]. Biotinyl-5'-AMP + Apo-[carboxylase] <=> AMP + Holo-[carboxylase] (R05145, EC 6.3.4.15). Catalysed by BirA family transcriptional regulator, biotin operon repressor / biotin---[acetyl-CoA-carboxylase] ligase: EAO27_07865.
  HCO3- <=> CO2. HCO3- + H+ <=> CO2 + H2O (R10092, EC 4.2.1.1). Catalysed by carbonic anhydrase: EAO27_04355.
  Tetrahydrobiopterin <=> 4a-Hydroxytetrahydrobiopterin. L-Phenylalanine + Tetrahydrobiopterin + Oxygen <=> L-Tyrosine + 4a-Hydroxytetrahydrobiopterin (R07211, EC 1.14.16.1). Catalysed by phenylalanine-4-hydroxylase: EAO27_15115.
  4a-Hydroxytetrahydrobiopterin <=> Dihydrobiopterin. 4a-Hydroxytetrahydrobiopterin <=> Dihydrobiopterin + H2O (R04734, EC 4.2.1.96). Catalysed by 4a-hydroxytetrahydrobiopterin dehydratase: EAO27_04010.
  Tetrahydrobiopterin <=> 7,8-Dihydrobiopterin. Tetrahydrobiopterin + NADP+ <=> 7,8-Dihydrobiopterin + NADPH + H+ (R11765, EC 1.5.1.3). Catalysed by dihydrofolate reductase: EAO27_00700.
  Naringenin <=> Naringenin 7-O-beta-D-glucoside. Naringenin 7-O-beta-D-glucoside + H2O <=> Naringenin + beta-D-Glucose (R13081, EC 3.2.1.21). Catalysed by beta-glucosidase: EAO27_14840.
  (S)-4-Hydroxymandelonitrile <=> Dhurrin. Dhurrin + H2O <=> (S)-4-Hydroxymandelonitrile + beta-D-Glucose (R10035, EC 3.2.1.21). Catalysed by beta-glucosidase: EAO27_14840.
  Galactosylceramide <=> Sulfatide. Sulfatide + H2O <=> Galactosylceramide + Sulfate (R04856, EC 3.1.6.1). Catalysed by arylsulfatase: EAO27_04640.
  S-(Hydroxymethyl)glutathione <=> S-Formylglutathione. S-(Hydroxymethyl)glutathione + NAD+ <=> S-Formylglutathione + NADH + H+ (R06983, EC 1.1.1.284). Catalysed by S-(hydroxymethyl)glutathione dehydrogenase / alcohol dehydrogenase: EAO27_13300, EAO27_18975.
  S-Formylglutathione <=> Formate. S-Formylglutathione + H2O <=> Formate + Glutathione (R00527, EC 3.1.2.12). Catalysed by S-formylglutathione hydrolase: fghA (EAO27_13270).
  Molybdoenzyme molybdenum cofactor <=> Guanylyl molybdenum cofactor. Molybdoenzyme molybdenum cofactor + GTP <=> Guanylyl molybdenum cofactor + Diphosphate (R11581, EC 2.7.7.77). Catalysed by molybdenum cofactor guanylyltransferase: EAO27_10850.
  5-Oxoproline <=> L-Glutamate. ATP + 5-Oxoproline + 2 H2O <=> ADP + Orthophosphate + L-Glutamate (R00251, EC 3.5.2.9). Catalysed by 5-oxoprolinase (ATP-hydrolysing): EAO27_01455.
  Propanoate <=> Propanoyl-CoA. ATP + Propanoate + CoA <=> AMP + Diphosphate + Propanoyl-CoA (R00925, EC 6.2.1.1). Catalysed by acetyl-CoA synthetase: acs.
  myo-Inositol 4-phosphate <=> myo-Inositol. myo-Inositol 4-phosphate + H2O <=> myo-Inositol + Orthophosphate (R01186, EC 3.1.3.25). Catalysed by myo-inositol-1(or 4)-monophosphatase: EAO27_07780, EAO27_15025.
  Agmatine <=> N-Carbamoylputrescine. Agmatine + H2O <=> N-Carbamoylputrescine + Ammonia (R01416, EC 3.5.3.12). Catalysed by agmatine deiminase: EAO27_06270.
  N-Carbamoylputrescine <=> Putrescine. N-Carbamoylputrescine + H2O <=> Putrescine + CO2 + Ammonia (R01152, EC 3.5.1.53). Catalysed by N-carbamoylputrescine amidase: aguB (EAO27_06265).
  4-Aminobutyraldehyde <=> 4-Aminobutanoate. 4-Aminobutyraldehyde + NADP+ + H2O <=> 4-Aminobutanoate + NADPH + H+ (R01986, EC 1.2.1.3). Catalysed by aldehyde dehydrogenase (NAD+): EAO27_09260, EAO27_09425, EAO27_13075, EAO27_15325.
  4-Aminobutyraldehyde <=> 4-Aminobutanoate. 4-Aminobutyraldehyde + NAD+ + H2O <=> 4-Aminobutanoate + NADH + H+ (R02549, EC 1.2.1.3). Catalysed by aldehyde dehydrogenase (NAD+): EAO27_09260, EAO27_09425, EAO27_13075, EAO27_15325.
  Agmatine <=> N1-[(S)-3-amino-3-carboxypropyl]agmatine. N1-[(S)-3-amino-3-carboxypropyl]agmatine + NADP+ + H2O <=> Agmatine + L-Aspartate 4-semialdehyde + NADPH + H+ (R13291, EC 1.5.1.55). Catalysed by carboxyaminopropylagmatine dehydrogenase: EAO27_05635.
  N1-[(S)-3-amino-3-carboxypropyl]agmatine <=> N1-(3-Aminopropyl)agmatine. N1-[(S)-3-amino-3-carboxypropyl]agmatine <=> N1-(3-Aminopropyl)agmatine + CO2 (R13284, EC 4.1.1.127). Catalysed by carboxyaminopropylagmatine decarboxylase: EAO27_05615.
  3,4-Dihydroxymandelaldehyde <=> 3,4-Dihydroxyphenylethyleneglycol. 3,4-Dihydroxyphenylethyleneglycol + NAD+ <=> 3,4-Dihydroxymandelaldehyde + NADH + H+ (R04880, EC 1.1.1.1). Catalysed by S-(hydroxymethyl)glutathione dehydrogenase / alcohol dehydrogenase: EAO27_13300, EAO27_18975; alcohol dehydrogenase, propanol-preferring: EAO27_19975.

This pathway is Metabolic pathways - Sphingopyxis sp. YF1.
KEGG pathway spyf01100
